GCF_000311745_Av (hariszaf/metabolic_toy_model): Glyoxylate and dicarboxylate metabolism
Organism: an organism or community that the file does not name
3 reactions and 2 genes.
The model file names no subsystems; reactions are grouped by the subsystem or pathway that their identifiers have in BiGG, VMH, KEGG or MetaCyc, so a group may be only a fragment of its pathway.

1. Glycolate oxidase, EC 1.1.3.15
   Glycolate + O2 => Glyoxylate + Hydrogen peroxide  (cytosol)
   Genes: NZ_HE978531_1_917
   Rhea 25311, 25312; KEGG R00475; MetaNetX MNXR100338

2. Serine-glyoxilate aminotransferase, EC 2.6.1.45
   Glyoxylate + L-Serine <=> Glycine + Hydroxypyruvate  (cytosol)
   Rhea 19125, 19126; KEGG R00588; MetaNetX MNXR104361

3. (3R)-3-Hydroxybutanoyl-CoA hydro-lyase, EC 4.2.1.55
   (R)-3-Hydroxybutyryl-CoA <=> Crotonoyl-CoA + H2O  (cytosol)
   Genes: NZ_HE978531_1_37
   MetaNetX MNXR94890